Pseudomonas_E_qingdaonensis_S5_bc5_testmultiplegenomes (TheMEMOLab/SalmonMicrobialGenomeAtlas_SMGA): Transport, extracellular (part 2 of 2)
Organism: an organism or community that the file does not name
144 reactions and 263 genes.

reaction | equation | compartment | EC | gene rule | PMID
METDabc: D-methionine transport via ABC system | ATP [cytosol] + Water [cytosol] + D-Methionine [extracellular space] => ADP [cytosol] + proton [cytosol] + D-Methionine [cytosol] + hydrogenphosphate [cytosol] | several | - | (Pseudomonas_E_qingdaonensis_S5_bc5__testmultiplegenomes.RAST.CDS.64 or Pseudomonas_E_qingdaonensis_S5_bc5__testmultiplegenomes.RAST.CDS.5502 or Pseudomonas_E_qingdaonensis_S5_bc5__testmultiplegenomes.RAST.CDS.5368 or Pseudomonas_E_qingdaonensis_S5_bc5__testmultiplegenomes.RAST.CDS.5517) and (Pseudomonas_E_qingdaonensis_S5_bc5__testmultiplegenomes.RAST.CDS.63 or Pseudomonas_E_qingdaonensis_S5_bc5__testmultiplegenomes.RAST.CDS.5369 or Pseudomonas_E_qingdaonensis_S5_bc5__testmultiplegenomes.RAST.CDS.5515) | -
METSOX1abc: L-methionine S-oxide transport via ABC system | ATP [cytosol] + Water [cytosol] + L-Methionine Sulfoxide [extracellular space] => ADP [cytosol] + proton [cytosol] + L-Methionine Sulfoxide [cytosol] + hydrogenphosphate [cytosol] | several | - | (Pseudomonas_E_qingdaonensis_S5_bc5__testmultiplegenomes.RAST.CDS.64 or Pseudomonas_E_qingdaonensis_S5_bc5__testmultiplegenomes.RAST.CDS.5502 or Pseudomonas_E_qingdaonensis_S5_bc5__testmultiplegenomes.RAST.CDS.5368 or Pseudomonas_E_qingdaonensis_S5_bc5__testmultiplegenomes.RAST.CDS.5517) and (Pseudomonas_E_qingdaonensis_S5_bc5__testmultiplegenomes.RAST.CDS.63 or Pseudomonas_E_qingdaonensis_S5_bc5__testmultiplegenomes.RAST.CDS.5369 or Pseudomonas_E_qingdaonensis_S5_bc5__testmultiplegenomes.RAST.CDS.5515) | -
METSOX2abc: L-methionine R-oxide transport via ABC system | ATP [cytosol] + Water [cytosol] + L-methionine-R-sulfoxide [extracellular space] => ADP [cytosol] + proton [cytosol] + L-methionine-R-sulfoxide [cytosol] + hydrogenphosphate [cytosol] | several | - | (Pseudomonas_E_qingdaonensis_S5_bc5__testmultiplegenomes.RAST.CDS.63 or Pseudomonas_E_qingdaonensis_S5_bc5__testmultiplegenomes.RAST.CDS.5369 or Pseudomonas_E_qingdaonensis_S5_bc5__testmultiplegenomes.RAST.CDS.5515) and (Pseudomonas_E_qingdaonensis_S5_bc5__testmultiplegenomes.RAST.CDS.5368 or Pseudomonas_E_qingdaonensis_S5_bc5__testmultiplegenomes.RAST.CDS.5517 or Pseudomonas_E_qingdaonensis_S5_bc5__testmultiplegenomes.RAST.CDS.64 or Pseudomonas_E_qingdaonensis_S5_bc5__testmultiplegenomes.RAST.CDS.5502) | -
METabc: L-methionine transport via ABC system | ATP [cytosol] + Water [cytosol] + L-methionine [extracellular space] => ADP [cytosol] + proton [cytosol] + L-methionine [cytosol] + hydrogenphosphate [cytosol] | several | - | ((Pseudomonas_E_qingdaonensis_S5_bc5__testmultiplegenomes.RAST.CDS.5502 or Pseudomonas_E_qingdaonensis_S5_bc5__testmultiplegenomes.RAST.CDS.64 or Pseudomonas_E_qingdaonensis_S5_bc5__testmultiplegenomes.RAST.CDS.5517 or Pseudomonas_E_qingdaonensis_S5_bc5__testmultiplegenomes.RAST.CDS.5368) and (Pseudomonas_E_qingdaonensis_S5_bc5__testmultiplegenomes.RAST.CDS.5369 or Pseudomonas_E_qingdaonensis_S5_bc5__testmultiplegenomes.RAST.CDS.5515 or Pseudomonas_E_qingdaonensis_S5_bc5__testmultiplegenomes.RAST.CDS.63)) or (Pseudomonas_E_qingdaonensis_S5_bc5__testmultiplegenomes.RAST.CDS.65 or Pseudomonas_E_qingdaonensis_S5_bc5__testmultiplegenomes.RAST.CDS.5370 or Pseudomonas_E_qingdaonensis_S5_bc5__testmultiplegenomes.RAST.CDS.5516) | -
MNLpts: mannitol transport via PEP:Pyr PTS | D-Mannitol [extracellular space] + Phosphoenolpyruvate [cytosol] => D-Mannitol 1-phosphate [cytosol] + Pyruvate [cytosol] | several | - | Pseudomonas_E_qingdaonensis_S5_bc5__testmultiplegenomes.RAST.CDS.6320 | -
MNt2: manganese transport in via proton symport | proton [extracellular space] + Mn2+ [extracellular space] => proton [cytosol] + Mn2+ [cytosol] | several | - | Pseudomonas_E_qingdaonensis_S5_bc5__testmultiplegenomes.RAST.CDS.3114 or Pseudomonas_E_qingdaonensis_S5_bc5__testmultiplegenomes.RAST.CDS.3113 | -
MOPSabc: MOPS transport via ABC system | ATP [cytosol] + Water [cytosol] + 3-(n-Morpholino)Propanesulfonic Acid [extracellular space] => ADP [cytosol] + proton [cytosol] + 3-(n-Morpholino)Propanesulfonic Acid [cytosol] + hydrogenphosphate [cytosol] | several | - | (Pseudomonas_E_qingdaonensis_S5_bc5__testmultiplegenomes.RAST.CDS.4434 or Pseudomonas_E_qingdaonensis_S5_bc5__testmultiplegenomes.RAST.CDS.3907) and (Pseudomonas_E_qingdaonensis_S5_bc5__testmultiplegenomes.RAST.CDS.2419 or Pseudomonas_E_qingdaonensis_S5_bc5__testmultiplegenomes.RAST.CDS.3906 or Pseudomonas_E_qingdaonensis_S5_bc5__testmultiplegenomes.RAST.CDS.1395) | -
MSO3abc: methanesulfonate transport via ABC system (periplasm) | ATP [cytosol] + Water [cytosol] + methanesulfonate [extracellular space] => ADP [cytosol] + proton [cytosol] + methanesulfonate [cytosol] + hydrogenphosphate [cytosol] | several | - | (Pseudomonas_E_qingdaonensis_S5_bc5__testmultiplegenomes.RAST.CDS.5542 or Pseudomonas_E_qingdaonensis_S5_bc5__testmultiplegenomes.RAST.CDS.5541) or ((Pseudomonas_E_qingdaonensis_S5_bc5__testmultiplegenomes.RAST.CDS.2419 or Pseudomonas_E_qingdaonensis_S5_bc5__testmultiplegenomes.RAST.CDS.3906 or Pseudomonas_E_qingdaonensis_S5_bc5__testmultiplegenomes.RAST.CDS.1395) and (Pseudomonas_E_qingdaonensis_S5_bc5__testmultiplegenomes.RAST.CDS.3907 or Pseudomonas_E_qingdaonensis_S5_bc5__testmultiplegenomes.RAST.CDS.4434)) or Pseudomonas_E_qingdaonensis_S5_bc5__testmultiplegenomes.RAST.CDS.5546 or Pseudomonas_E_qingdaonensis_S5_bc5__testmultiplegenomes.RAST.CDS.5547 | -
NAt3_1: Sodium Proton Antiporter (H:Na Is 1:1) | proton [extracellular space] + Sodium [cytosol] <=> proton [cytosol] + Sodium [extracellular space] | several | - | Pseudomonas_E_qingdaonensis_S5_bc5__testmultiplegenomes.RAST.CDS.2672 or Pseudomonas_E_qingdaonensis_S5_bc5__testmultiplegenomes.RAST.CDS.681 or (Pseudomonas_E_qingdaonensis_S5_bc5__testmultiplegenomes.RAST.CDS.5837 or Pseudomonas_E_qingdaonensis_S5_bc5__testmultiplegenomes.RAST.CDS.5838) or Pseudomonas_E_qingdaonensis_S5_bc5__testmultiplegenomes.RAST.CDS.451 or Pseudomonas_E_qingdaonensis_S5_bc5__testmultiplegenomes.RAST.CDS.451 or (Pseudomonas_E_qingdaonensis_S5_bc5__testmultiplegenomes.RAST.CDS.5190 or Pseudomonas_E_qingdaonensis_S5_bc5__testmultiplegenomes.RAST.CDS.5189) or Pseudomonas_E_qingdaonensis_S5_bc5__testmultiplegenomes.RAST.CDS.3689 or Pseudomonas_E_qingdaonensis_S5_bc5__testmultiplegenomes.RAST.CDS.964 or Pseudomonas_E_qingdaonensis_S5_bc5__testmultiplegenomes.RAST.CDS.962 or Pseudomonas_E_qingdaonensis_S5_bc5__testmultiplegenomes.RAST.CDS.965 or Pseudomonas_E_qingdaonensis_S5_bc5__testmultiplegenomes.RAST.CDS.963 or Pseudomonas_E_qingdaonensis_S5_bc5__testmultiplegenomes.RAST.CDS.4018 or (Pseudomonas_E_qingdaonensis_S5_bc5__testmultiplegenomes.RAST.CDS.371 or Pseudomonas_E_qingdaonensis_S5_bc5__testmultiplegenomes.RAST.CDS.372 or Pseudomonas_E_qingdaonensis_S5_bc5__testmultiplegenomes.RAST.CDS.1784 or Pseudomonas_E_qingdaonensis_S5_bc5__testmultiplegenomes.RAST.CDS.5137) | -
NH4tb: Transport of Ammonium ion | Ammonium [extracellular space] <=> Ammonium [cytosol] | several | - | - | -
NIabc: nickel transport via ABC system | ATP [cytosol] + Water [cytosol] + nickel [extracellular space] => ADP [cytosol] + proton [cytosol] + nickel [cytosol] + hydrogenphosphate [cytosol] | several | 3.6.3.24 | (Pseudomonas_E_qingdaonensis_S5_bc5__testmultiplegenomes.RAST.CDS.2062 or Pseudomonas_E_qingdaonensis_S5_bc5__testmultiplegenomes.RAST.CDS.3045) or (Pseudomonas_E_qingdaonensis_S5_bc5__testmultiplegenomes.RAST.CDS.2063 or Pseudomonas_E_qingdaonensis_S5_bc5__testmultiplegenomes.RAST.CDS.2446 or Pseudomonas_E_qingdaonensis_S5_bc5__testmultiplegenomes.RAST.CDS.2109) or (Pseudomonas_E_qingdaonensis_S5_bc5__testmultiplegenomes.RAST.CDS.2447 or Pseudomonas_E_qingdaonensis_S5_bc5__testmultiplegenomes.RAST.CDS.2108) | -
NMNP: NMN permease | NMN [extracellular space] => NMN [cytosol] | several | - | Pseudomonas_E_qingdaonensis_S5_bc5__testmultiplegenomes.RAST.CDS.2168 | -
O2t5i: O2 transport in via diffusion | O2 [extracellular space] => O2 [cytosol] | several | - | - | -
OCDCAt2: Octadecanoate transport via proton symport | proton [extracellular space] + octadecanoate (n-C18:0) [extracellular space] => proton [cytosol] + octadecanoate (n-C18:0) [cytosol] | several | - | Pseudomonas_E_qingdaonensis_S5_bc5__testmultiplegenomes.RAST.CDS.3573 | -
OXAte: Oxalate secretion by diffusion | oxalate(2-) [cytosol] => oxalate(2-) [extracellular space] | several | - | - | -
PBt: Lead (Pb+2) ABC transporter | ATP [cytosol] + Water [cytosol] + Lead [cytosol] => ADP [cytosol] + proton [cytosol] + Lead [extracellular space] + hydrogenphosphate [cytosol] | several | - | Pseudomonas_E_qingdaonensis_S5_bc5__testmultiplegenomes.RAST.CDS.4858 or Pseudomonas_E_qingdaonensis_S5_bc5__testmultiplegenomes.RAST.CDS.5250 or Pseudomonas_E_qingdaonensis_S5_bc5__testmultiplegenomes.RAST.CDS.5279 or Pseudomonas_E_qingdaonensis_S5_bc5__testmultiplegenomes.RAST.CDS.6041 or Pseudomonas_E_qingdaonensis_S5_bc5__testmultiplegenomes.RAST.CDS.4859 or Pseudomonas_E_qingdaonensis_S5_bc5__testmultiplegenomes.RAST.CDS.5278 or Pseudomonas_E_qingdaonensis_S5_bc5__testmultiplegenomes.RAST.CDS.6040 | -
PHEt2r: L-phenylalanine reversible transport via proton symport | proton [extracellular space] + L-phenylalanine [extracellular space] <=> proton [cytosol] + L-phenylalanine [cytosol] | several | - | Pseudomonas_E_qingdaonensis_S5_bc5__testmultiplegenomes.RAST.CDS.826 or Pseudomonas_E_qingdaonensis_S5_bc5__testmultiplegenomes.RAST.CDS.180 or Pseudomonas_E_qingdaonensis_S5_bc5__testmultiplegenomes.RAST.CDS.825 or Pseudomonas_E_qingdaonensis_S5_bc5__testmultiplegenomes.RAST.CDS.181 | -
PIabc: phosphate transport via ABC system | ATP [cytosol] + Water [cytosol] + hydrogenphosphate [extracellular space] => ADP [cytosol] + proton [cytosol] + 2 hydrogenphosphate [cytosol] | several | 3.6.3.27 | Pseudomonas_E_qingdaonensis_S5_bc5__testmultiplegenomes.RAST.CDS.5099 or (Pseudomonas_E_qingdaonensis_S5_bc5__testmultiplegenomes.RAST.CDS.5097 or Pseudomonas_E_qingdaonensis_S5_bc5__testmultiplegenomes.RAST.CDS.5098) or Pseudomonas_E_qingdaonensis_S5_bc5__testmultiplegenomes.RAST.CDS.5095 or Pseudomonas_E_qingdaonensis_S5_bc5__testmultiplegenomes.RAST.CDS.1971 or Pseudomonas_E_qingdaonensis_S5_bc5__testmultiplegenomes.RAST.CDS.5096 | -
PIt6bi: PIt6b irreversible | proton [extracellular space] + hydrogenphosphate [extracellular space] => proton [cytosol] + hydrogenphosphate [cytosol] | several | - | Pseudomonas_E_qingdaonensis_S5_bc5__testmultiplegenomes.RAST.CDS.1426 or Pseudomonas_E_qingdaonensis_S5_bc5__testmultiplegenomes.RAST.CDS.3928 | -
PIt7ir | 3 Sodium [extracellular space] + hydrogenphosphate [extracellular space] => 3 Sodium [cytosol] + hydrogenphosphate [cytosol] | several | - | Pseudomonas_E_qingdaonensis_S5_bc5__testmultiplegenomes.RAST.CDS.5410 | -
PNTOt2: Pantothenate reversible transport via proton symport | proton [extracellular space] + (R)-Pantothenate [extracellular space] <=> proton [cytosol] + (R)-Pantothenate [cytosol] | several | - | - | -
PPIt2e: Diphosphate export via proton symport | proton [cytosol] + Diphosphate [cytosol] => proton [extracellular space] + Diphosphate [extracellular space] | several | - | Pseudomonas_E_qingdaonensis_S5_bc5__testmultiplegenomes.RAST.CDS.1426 or Pseudomonas_E_qingdaonensis_S5_bc5__testmultiplegenomes.RAST.CDS.3928 | -
PPTabc: phosphonate transport via ABC system | ATP [cytosol] + Water [cytosol] + Phosphonate [extracellular space] <=> ADP [cytosol] + proton [cytosol] + hydrogenphosphate [cytosol] + Phosphonate [cytosol] | several | - | Pseudomonas_E_qingdaonensis_S5_bc5__testmultiplegenomes.RAST.CDS.3798 | -
PROPAT4te: Transport of Proline via Pat4 | L-proline [extracellular space] <=> L-proline [cytosol] | several | - | Pseudomonas_E_qingdaonensis_S5_bc5__testmultiplegenomes.RAST.CDS.5100 or Pseudomonas_E_qingdaonensis_S5_bc5__testmultiplegenomes.RAST.CDS.5101 | -
PROabc: L-proline transport via ABC system | ATP [cytosol] + Water [cytosol] + L-proline [extracellular space] => ADP [cytosol] + proton [cytosol] + hydrogenphosphate [cytosol] + L-proline [cytosol] | several | - | Pseudomonas_E_qingdaonensis_S5_bc5__testmultiplegenomes.RAST.CDS.1294 or Pseudomonas_E_qingdaonensis_S5_bc5__testmultiplegenomes.RAST.CDS.1293 | -
PROt2: L proline transport in via proton symport | proton [extracellular space] + L-proline [extracellular space] => proton [cytosol] + L-proline [cytosol] | several | - | Pseudomonas_E_qingdaonensis_S5_bc5__testmultiplegenomes.RAST.CDS.5101 or Pseudomonas_E_qingdaonensis_S5_bc5__testmultiplegenomes.RAST.CDS.5100 | -
PROt4: Na+/Proline-L Symporter | Sodium [extracellular space] + L-proline [extracellular space] => Sodium [cytosol] + L-proline [cytosol] | several | - | Pseudomonas_E_qingdaonensis_S5_bc5__testmultiplegenomes.RAST.CDS.5813 or Pseudomonas_E_qingdaonensis_S5_bc5__testmultiplegenomes.RAST.CDS.5814 | -
PTRCabc: Putrescine-ABC transport | ATP [cytosol] + Water [cytosol] + Putrescine [extracellular space] => ADP [cytosol] + proton [cytosol] + hydrogenphosphate [cytosol] + Putrescine [cytosol] | several | 3.6.3.31 | (Pseudomonas_E_qingdaonensis_S5_bc5__testmultiplegenomes.RAST.CDS.4894 and (Pseudomonas_E_qingdaonensis_S5_bc5__testmultiplegenomes.RAST.CDS.4890 or Pseudomonas_E_qingdaonensis_S5_bc5__testmultiplegenomes.RAST.CDS.4891) and Pseudomonas_E_qingdaonensis_S5_bc5__testmultiplegenomes.RAST.CDS.4892) or Pseudomonas_E_qingdaonensis_S5_bc5__testmultiplegenomes.RAST.CDS.4597 or (Pseudomonas_E_qingdaonensis_S5_bc5__testmultiplegenomes.RAST.CDS.2042 or Pseudomonas_E_qingdaonensis_S5_bc5__testmultiplegenomes.RAST.CDS.4318 or Pseudomonas_E_qingdaonensis_S5_bc5__testmultiplegenomes.RAST.CDS.2760 or Pseudomonas_E_qingdaonensis_S5_bc5__testmultiplegenomes.RAST.CDS.4600 or Pseudomonas_E_qingdaonensis_S5_bc5__testmultiplegenomes.RAST.CDS.1489 or Pseudomonas_E_qingdaonensis_S5_bc5__testmultiplegenomes.RAST.CDS.2761 or Pseudomonas_E_qingdaonensis_S5_bc5__testmultiplegenomes.RAST.CDS.2255 or Pseudomonas_E_qingdaonensis_S5_bc5__testmultiplegenomes.RAST.CDS.1928 or Pseudomonas_E_qingdaonensis_S5_bc5__testmultiplegenomes.RAST.CDS.1488) or (Pseudomonas_E_qingdaonensis_S5_bc5__testmultiplegenomes.RAST.CDS.2874 or Pseudomonas_E_qingdaonensis_S5_bc5__testmultiplegenomes.RAST.CDS.2875 or Pseudomonas_E_qingdaonensis_S5_bc5__testmultiplegenomes.RAST.CDS.4896 or Pseudomonas_E_qingdaonensis_S5_bc5__testmultiplegenomes.RAST.CDS.4898 or Pseudomonas_E_qingdaonensis_S5_bc5__testmultiplegenomes.RAST.CDS.4895) or Pseudomonas_E_qingdaonensis_S5_bc5__testmultiplegenomes.RAST.CDS.4601 or (Pseudomonas_E_qingdaonensis_S5_bc5__testmultiplegenomes.RAST.CDS.4598 or Pseudomonas_E_qingdaonensis_S5_bc5__testmultiplegenomes.RAST.CDS.4599) | -
RIBFLVt2r: riboflavin transport in via proton symport reversible | proton [extracellular space] + Riboflavin [extracellular space] <=> proton [cytosol] + Riboflavin [cytosol] | several | - | - | -
RIBabc: D-ribose transport via ABC system | ATP [cytosol] + Water [cytosol] + D-ribose [extracellular space] => ADP [cytosol] + proton [cytosol] + hydrogenphosphate [cytosol] + D-ribose [cytosol] | several | 3.6.3.17 | (Pseudomonas_E_qingdaonensis_S5_bc5__testmultiplegenomes.RAST.CDS.3011 or Pseudomonas_E_qingdaonensis_S5_bc5__testmultiplegenomes.RAST.CDS.3012) or (Pseudomonas_E_qingdaonensis_S5_bc5__testmultiplegenomes.RAST.CDS.3015 or Pseudomonas_E_qingdaonensis_S5_bc5__testmultiplegenomes.RAST.CDS.3016) or Pseudomonas_E_qingdaonensis_S5_bc5__testmultiplegenomes.RAST.CDS.3007 or (Pseudomonas_E_qingdaonensis_S5_bc5__testmultiplegenomes.RAST.CDS.3013 or Pseudomonas_E_qingdaonensis_S5_bc5__testmultiplegenomes.RAST.CDS.3014) | -
SALCpts: salicin transport via PEP:Pyr PTS | Phosphoenolpyruvate [cytosol] + Salicin [extracellular space] => Pyruvate [cytosol] + Salicin 6-phosphate [cytosol] | several | - | Pseudomonas_E_qingdaonensis_S5_bc5__testmultiplegenomes.RAST.CDS.6320 | -
SBTpts: D sorbitol transport via PEPPyr PTS | Phosphoenolpyruvate [cytosol] + D-glucitol [extracellular space] => Pyruvate [cytosol] + D-Sorbitol 6-phosphate [cytosol] | several | - | Pseudomonas_E_qingdaonensis_S5_bc5__testmultiplegenomes.RAST.CDS.6320 | -
SERt2r: L-serine reversible transport via proton symport | proton [extracellular space] + L-serine [extracellular space] <=> proton [cytosol] + L-serine [cytosol] | several | - | Pseudomonas_E_qingdaonensis_S5_bc5__testmultiplegenomes.RAST.CDS.5946 or (Pseudomonas_E_qingdaonensis_S5_bc5__testmultiplegenomes.RAST.CDS.2217 or Pseudomonas_E_qingdaonensis_S5_bc5__testmultiplegenomes.RAST.CDS.2218) | -
SHEMEabc: Siroheme transport via ABC system | ATP [cytosol] + Water [cytosol] + Siroheme [extracellular space] => ADP [cytosol] + proton [cytosol] + hydrogenphosphate [cytosol] + Siroheme [cytosol] | several | - | - | -
SO4t2: sulfate transport in via proton symport | proton [extracellular space] + sulfate [extracellular space] <=> proton [cytosol] + sulfate [cytosol] | several | - | Pseudomonas_E_qingdaonensis_S5_bc5__testmultiplegenomes.RAST.CDS.5327 or Pseudomonas_E_qingdaonensis_S5_bc5__testmultiplegenomes.RAST.CDS.1409 or Pseudomonas_E_qingdaonensis_S5_bc5__testmultiplegenomes.RAST.CDS.1411 or Pseudomonas_E_qingdaonensis_S5_bc5__testmultiplegenomes.RAST.CDS.1410 or Pseudomonas_E_qingdaonensis_S5_bc5__testmultiplegenomes.RAST.CDS.5328 or Pseudomonas_E_qingdaonensis_S5_bc5__testmultiplegenomes.RAST.CDS.3855 | -
SUCCt2r: succinate transport via proton symport | proton [extracellular space] + Succinate [extracellular space] <=> proton [cytosol] + Succinate [cytosol] | several | - | - | -
SUCpts: sucrose transport via PEP:Pyr PTS | Phosphoenolpyruvate [cytosol] + Sucrose [extracellular space] => Pyruvate [cytosol] + Sucrose 6-phosphate [cytosol] | several | - | Pseudomonas_E_qingdaonensis_S5_bc5__testmultiplegenomes.RAST.CDS.6320 | -
SULFACabc: sulfoacetate transport via ABC system | ATP [cytosol] + Water [cytosol] + sulfoacetate [extracellular space] => ADP [cytosol] + proton [cytosol] + hydrogenphosphate [cytosol] + sulfoacetate [cytosol] | several | - | (Pseudomonas_E_qingdaonensis_S5_bc5__testmultiplegenomes.RAST.CDS.5542 or Pseudomonas_E_qingdaonensis_S5_bc5__testmultiplegenomes.RAST.CDS.5541) or ((Pseudomonas_E_qingdaonensis_S5_bc5__testmultiplegenomes.RAST.CDS.1395 or Pseudomonas_E_qingdaonensis_S5_bc5__testmultiplegenomes.RAST.CDS.3906 or Pseudomonas_E_qingdaonensis_S5_bc5__testmultiplegenomes.RAST.CDS.2419) and (Pseudomonas_E_qingdaonensis_S5_bc5__testmultiplegenomes.RAST.CDS.3907 or Pseudomonas_E_qingdaonensis_S5_bc5__testmultiplegenomes.RAST.CDS.4434)) or Pseudomonas_E_qingdaonensis_S5_bc5__testmultiplegenomes.RAST.CDS.5546 or Pseudomonas_E_qingdaonensis_S5_bc5__testmultiplegenomes.RAST.CDS.5547 | -
SULabc: sulfate transport via ABC system | ATP [cytosol] + Water [cytosol] + sulfate [extracellular space] => ADP [cytosol] + proton [cytosol] + hydrogenphosphate [cytosol] + sulfate [cytosol] | several | 3.6.3.25 | Pseudomonas_E_qingdaonensis_S5_bc5__testmultiplegenomes.RAST.CDS.5489 and Pseudomonas_E_qingdaonensis_S5_bc5__testmultiplegenomes.RAST.CDS.5490 and (Pseudomonas_E_qingdaonensis_S5_bc5__testmultiplegenomes.RAST.CDS.5488 or Pseudomonas_E_qingdaonensis_S5_bc5__testmultiplegenomes.RAST.CDS.996 or Pseudomonas_E_qingdaonensis_S5_bc5__testmultiplegenomes.RAST.CDS.998 or Pseudomonas_E_qingdaonensis_S5_bc5__testmultiplegenomes.RAST.CDS.997) and Pseudomonas_E_qingdaonensis_S5_bc5__testmultiplegenomes.RAST.CDS.5491 | -
TAURabc: taurine transport via ABC system | ATP [cytosol] + Water [cytosol] + Taurine [extracellular space] => ADP [cytosol] + proton [cytosol] + hydrogenphosphate [cytosol] + Taurine [cytosol] | several | 3.6.3.36 | ((Pseudomonas_E_qingdaonensis_S5_bc5__testmultiplegenomes.RAST.CDS.1395 or Pseudomonas_E_qingdaonensis_S5_bc5__testmultiplegenomes.RAST.CDS.2419 or Pseudomonas_E_qingdaonensis_S5_bc5__testmultiplegenomes.RAST.CDS.3906) and (Pseudomonas_E_qingdaonensis_S5_bc5__testmultiplegenomes.RAST.CDS.3907 or Pseudomonas_E_qingdaonensis_S5_bc5__testmultiplegenomes.RAST.CDS.4434)) or (Pseudomonas_E_qingdaonensis_S5_bc5__testmultiplegenomes.RAST.CDS.5447 or Pseudomonas_E_qingdaonensis_S5_bc5__testmultiplegenomes.RAST.CDS.5448 or Pseudomonas_E_qingdaonensis_S5_bc5__testmultiplegenomes.RAST.CDS.5535 or Pseudomonas_E_qingdaonensis_S5_bc5__testmultiplegenomes.RAST.CDS.5536) or (Pseudomonas_E_qingdaonensis_S5_bc5__testmultiplegenomes.RAST.CDS.5449 or Pseudomonas_E_qingdaonensis_S5_bc5__testmultiplegenomes.RAST.CDS.5534) or (Pseudomonas_E_qingdaonensis_S5_bc5__testmultiplegenomes.RAST.CDS.5450 or Pseudomonas_E_qingdaonensis_S5_bc5__testmultiplegenomes.RAST.CDS.5533) | -
THMDt2r: Thymidine Transport in via Proton Symport Reversible | proton [extracellular space] + Thymidine [extracellular space] <=> proton [cytosol] + Thymidine [cytosol] | several | - | Pseudomonas_E_qingdaonensis_S5_bc5__testmultiplegenomes.RAST.CDS.3432 | -
THMt3: Thiamine Transport in via Proton Antiport | proton [cytosol] + Thiamin [extracellular space] <=> proton [extracellular space] + Thiamin [cytosol] | several | - | Pseudomonas_E_qingdaonensis_S5_bc5__testmultiplegenomes.RAST.CDS.1719 or Pseudomonas_E_qingdaonensis_S5_bc5__testmultiplegenomes.RAST.CDS.4730 or Pseudomonas_E_qingdaonensis_S5_bc5__testmultiplegenomes.RAST.CDS.4731 | -
TREpts: trehalose transport via PEP:Pyr PTS | Phosphoenolpyruvate [cytosol] + Trehalose [extracellular space] => Pyruvate [cytosol] + alpha,alpha-Trehalose 6-phosphate [cytosol] | several | 2.7.1.69 | Pseudomonas_E_qingdaonensis_S5_bc5__testmultiplegenomes.RAST.CDS.6320 | -
TRPt2r: L-tryptophan reversible transport via proton symport | proton [extracellular space] + L-tryptophan [extracellular space] <=> proton [cytosol] + L-tryptophan [cytosol] | several | - | Pseudomonas_E_qingdaonensis_S5_bc5__testmultiplegenomes.RAST.CDS.181 or Pseudomonas_E_qingdaonensis_S5_bc5__testmultiplegenomes.RAST.CDS.825 or Pseudomonas_E_qingdaonensis_S5_bc5__testmultiplegenomes.RAST.CDS.180 or Pseudomonas_E_qingdaonensis_S5_bc5__testmultiplegenomes.RAST.CDS.826 | -
TSULabc: thiosulfate transport via ABC system | ATP [cytosol] + Water [cytosol] + thiosulfate(2-) [extracellular space] => ADP [cytosol] + proton [cytosol] + hydrogenphosphate [cytosol] + thiosulfate(2-) [cytosol] | several | 3.6.3.25 | Pseudomonas_E_qingdaonensis_S5_bc5__testmultiplegenomes.RAST.CDS.5491 or (Pseudomonas_E_qingdaonensis_S5_bc5__testmultiplegenomes.RAST.CDS.5488 or Pseudomonas_E_qingdaonensis_S5_bc5__testmultiplegenomes.RAST.CDS.996 or Pseudomonas_E_qingdaonensis_S5_bc5__testmultiplegenomes.RAST.CDS.997 or Pseudomonas_E_qingdaonensis_S5_bc5__testmultiplegenomes.RAST.CDS.998) | -
TTDCAt2: Tetradecanoate transport via proton symport | proton [extracellular space] + tetradecanoate (n-C14:0) [extracellular space] => proton [cytosol] + tetradecanoate (n-C14:0) [cytosol] | several | - | Pseudomonas_E_qingdaonensis_S5_bc5__testmultiplegenomes.RAST.CDS.3573 | -
TYRt2r: L-tyrosine reversible transport via proton symport | proton [extracellular space] + L-tyrosine [extracellular space] <=> proton [cytosol] + L-tyrosine [cytosol] | several | - | Pseudomonas_E_qingdaonensis_S5_bc5__testmultiplegenomes.RAST.CDS.826 or Pseudomonas_E_qingdaonensis_S5_bc5__testmultiplegenomes.RAST.CDS.180 or Pseudomonas_E_qingdaonensis_S5_bc5__testmultiplegenomes.RAST.CDS.825 or Pseudomonas_E_qingdaonensis_S5_bc5__testmultiplegenomes.RAST.CDS.181 | -
URAt2: uracil transport in via proton symport | proton [extracellular space] + uracil [extracellular space] => proton [cytosol] + uracil [cytosol] | several | - | (Pseudomonas_E_qingdaonensis_S5_bc5__testmultiplegenomes.RAST.CDS.4730 or Pseudomonas_E_qingdaonensis_S5_bc5__testmultiplegenomes.RAST.CDS.1719 or Pseudomonas_E_qingdaonensis_S5_bc5__testmultiplegenomes.RAST.CDS.4731) or Pseudomonas_E_qingdaonensis_S5_bc5__testmultiplegenomes.RAST.CDS.2789 or (Pseudomonas_E_qingdaonensis_S5_bc5__testmultiplegenomes.RAST.CDS.6258 or Pseudomonas_E_qingdaonensis_S5_bc5__testmultiplegenomes.RAST.CDS.6257) or (Pseudomonas_E_qingdaonensis_S5_bc5__testmultiplegenomes.RAST.CDS.6257 or Pseudomonas_E_qingdaonensis_S5_bc5__testmultiplegenomes.RAST.CDS.6258) | -
UREAt: Urea Transport via Facilitate Diffusion | Urea [extracellular space] <=> Urea [cytosol] | several | - | Pseudomonas_E_qingdaonensis_S5_bc5__testmultiplegenomes.RAST.CDS.1000 | -
URIt2r: Uridine Transport in via Proton Symport Reversible | proton [extracellular space] + Uridine [extracellular space] <=> proton [cytosol] + Uridine [cytosol] | several | - | Pseudomonas_E_qingdaonensis_S5_bc5__testmultiplegenomes.RAST.CDS.3432 | -
VALabc: L-valine transport via ABC system | ATP [cytosol] + Water [cytosol] + L-valine [extracellular space] => ADP [cytosol] + proton [cytosol] + hydrogenphosphate [cytosol] + L-valine [cytosol] | several | - | (Pseudomonas_E_qingdaonensis_S5_bc5__testmultiplegenomes.RAST.CDS.3682 or Pseudomonas_E_qingdaonensis_S5_bc5__testmultiplegenomes.RAST.CDS.1630) or (Pseudomonas_E_qingdaonensis_S5_bc5__testmultiplegenomes.RAST.CDS.1631 or Pseudomonas_E_qingdaonensis_S5_bc5__testmultiplegenomes.RAST.CDS.3683) or (Pseudomonas_E_qingdaonensis_S5_bc5__testmultiplegenomes.RAST.CDS.3679 or Pseudomonas_E_qingdaonensis_S5_bc5__testmultiplegenomes.RAST.CDS.3680) or Pseudomonas_E_qingdaonensis_S5_bc5__testmultiplegenomes.RAST.CDS.2704 or (Pseudomonas_E_qingdaonensis_S5_bc5__testmultiplegenomes.RAST.CDS.3681 or Pseudomonas_E_qingdaonensis_S5_bc5__testmultiplegenomes.RAST.CDS.1629) or (Pseudomonas_E_qingdaonensis_S5_bc5__testmultiplegenomes.RAST.CDS.1632 or Pseudomonas_E_qingdaonensis_S5_bc5__testmultiplegenomes.RAST.CDS.3684) | -
XANt2: xanthine transport in via proton symport | proton [extracellular space] + Xanthine [extracellular space] => proton [cytosol] + Xanthine [cytosol] | several | - | Pseudomonas_E_qingdaonensis_S5_bc5__testmultiplegenomes.RAST.CDS.2789 or Pseudomonas_E_qingdaonensis_S5_bc5__testmultiplegenomes.RAST.CDS.1016 | -
COBALTt5: cobalt transport in/out via permease (no H+) | Co2+ [cytosol] <=> Co2+ [extracellular space] | several | - | Pseudomonas_E_qingdaonensis_S5_bc5__testmultiplegenomes.RAST.CDS.3218 or Pseudomonas_E_qingdaonensis_S5_bc5__testmultiplegenomes.RAST.CDS.3411 or Pseudomonas_E_qingdaonensis_S5_bc5__testmultiplegenomes.RAST.CDS.3412 or Pseudomonas_E_qingdaonensis_S5_bc5__testmultiplegenomes.RAST.CDS.3410 | -
Coabc: Cobalt transport via ABC system | ATP [cytosol] + Co2+ [extracellular space] + Water [cytosol] => ADP [cytosol] + Co2+ [cytosol] + proton [cytosol] + hydrogenphosphate [cytosol] | several | - | Pseudomonas_E_qingdaonensis_S5_bc5__testmultiplegenomes.RAST.CDS.2930 or Pseudomonas_E_qingdaonensis_S5_bc5__testmultiplegenomes.RAST.CDS.2931 or Pseudomonas_E_qingdaonensis_S5_bc5__testmultiplegenomes.RAST.CDS.2929 | -
Cuabc: Copper transport via ABC system | ATP [cytosol] + Cu2+ [extracellular space] + Water [cytosol] => ADP [cytosol] + Cu2+ [cytosol] + proton [cytosol] + hydrogenphosphate [cytosol] | several | 3.6.3.4 | Pseudomonas_E_qingdaonensis_S5_bc5__testmultiplegenomes.RAST.CDS.6041 or Pseudomonas_E_qingdaonensis_S5_bc5__testmultiplegenomes.RAST.CDS.4858 or Pseudomonas_E_qingdaonensis_S5_bc5__testmultiplegenomes.RAST.CDS.5250 or Pseudomonas_E_qingdaonensis_S5_bc5__testmultiplegenomes.RAST.CDS.5279 or Pseudomonas_E_qingdaonensis_S5_bc5__testmultiplegenomes.RAST.CDS.1077 or Pseudomonas_E_qingdaonensis_S5_bc5__testmultiplegenomes.RAST.CDS.5278 or Pseudomonas_E_qingdaonensis_S5_bc5__testmultiplegenomes.RAST.CDS.4859 or Pseudomonas_E_qingdaonensis_S5_bc5__testmultiplegenomes.RAST.CDS.6040 or Pseudomonas_E_qingdaonensis_S5_bc5__testmultiplegenomes.RAST.CDS.1076 | -
Cut1: Copper export via ATPase | ATP [cytosol] + Cu2+ [cytosol] + Water [cytosol] => ADP [cytosol] + Cu2+ [extracellular space] + proton [cytosol] + hydrogenphosphate [cytosol] | several | 3.6.3, 3.6.3.4 | Pseudomonas_E_qingdaonensis_S5_bc5__testmultiplegenomes.RAST.CDS.6041 or Pseudomonas_E_qingdaonensis_S5_bc5__testmultiplegenomes.RAST.CDS.5279 or Pseudomonas_E_qingdaonensis_S5_bc5__testmultiplegenomes.RAST.CDS.4858 or Pseudomonas_E_qingdaonensis_S5_bc5__testmultiplegenomes.RAST.CDS.5250 or Pseudomonas_E_qingdaonensis_S5_bc5__testmultiplegenomes.RAST.CDS.1077 or Pseudomonas_E_qingdaonensis_S5_bc5__testmultiplegenomes.RAST.CDS.4859 or Pseudomonas_E_qingdaonensis_S5_bc5__testmultiplegenomes.RAST.CDS.5278 or Pseudomonas_E_qingdaonensis_S5_bc5__testmultiplegenomes.RAST.CDS.6040 or Pseudomonas_E_qingdaonensis_S5_bc5__testmultiplegenomes.RAST.CDS.1076 | -
FE3MTP1: Transport of Ferrous Iron into Blood | Fe3+ [cytosol] => Fe3+ [extracellular space] | several | - | - | -
FE3abc: iron (III) transport via ABC system | ATP [cytosol] + Fe3+ [extracellular space] + Water [cytosol] => ADP [cytosol] + Fe3+ [cytosol] + proton [cytosol] + hydrogenphosphate [cytosol] | several | 3.6.3.30 | Pseudomonas_E_qingdaonensis_S5_bc5__testmultiplegenomes.RAST.CDS.5889 or Pseudomonas_E_qingdaonensis_S5_bc5__testmultiplegenomes.RAST.CDS.5888 | -
LYSabc: L-lysine transport via ABC system | ATP [cytosol] + Water [cytosol] + L-lysine [extracellular space] => ADP [cytosol] + proton [cytosol] + L-lysine [cytosol] + hydrogenphosphate [cytosol] | several | 3.6.3.21 | Pseudomonas_E_qingdaonensis_S5_bc5__testmultiplegenomes.RAST.CDS.3722 or (Pseudomonas_E_qingdaonensis_S5_bc5__testmultiplegenomes.RAST.CDS.3723 or Pseudomonas_E_qingdaonensis_S5_bc5__testmultiplegenomes.RAST.CDS.1694 or Pseudomonas_E_qingdaonensis_S5_bc5__testmultiplegenomes.RAST.CDS.3076) or (Pseudomonas_E_qingdaonensis_S5_bc5__testmultiplegenomes.RAST.CDS.3726 or Pseudomonas_E_qingdaonensis_S5_bc5__testmultiplegenomes.RAST.CDS.1692 or Pseudomonas_E_qingdaonensis_S5_bc5__testmultiplegenomes.RAST.CDS.3078 or Pseudomonas_E_qingdaonensis_S5_bc5__testmultiplegenomes.RAST.CDS.5649 or Pseudomonas_E_qingdaonensis_S5_bc5__testmultiplegenomes.RAST.CDS.3079) or (Pseudomonas_E_qingdaonensis_S5_bc5__testmultiplegenomes.RAST.CDS.3724 or Pseudomonas_E_qingdaonensis_S5_bc5__testmultiplegenomes.RAST.CDS.3077) | -
LYSt3r: L-lysine transport out via proton antiport reversible | proton [extracellular space] + L-lysine [cytosol] <=> proton [cytosol] + L-lysine [extracellular space] | several | - | Pseudomonas_E_qingdaonensis_S5_bc5__testmultiplegenomes.RAST.CDS.1792 or Pseudomonas_E_qingdaonensis_S5_bc5__testmultiplegenomes.RAST.CDS.1295 or Pseudomonas_E_qingdaonensis_S5_bc5__testmultiplegenomes.RAST.CDS.6030 or Pseudomonas_E_qingdaonensis_S5_bc5__testmultiplegenomes.RAST.CDS.1479 or Pseudomonas_E_qingdaonensis_S5_bc5__testmultiplegenomes.RAST.CDS.3778 or Pseudomonas_E_qingdaonensis_S5_bc5__testmultiplegenomes.RAST.CDS.2122 or Pseudomonas_E_qingdaonensis_S5_bc5__testmultiplegenomes.RAST.CDS.745 or Pseudomonas_E_qingdaonensis_S5_bc5__testmultiplegenomes.RAST.CDS.2480 or Pseudomonas_E_qingdaonensis_S5_bc5__testmultiplegenomes.RAST.CDS.2395 or Pseudomonas_E_qingdaonensis_S5_bc5__testmultiplegenomes.RAST.CDS.2121 or Pseudomonas_E_qingdaonensis_S5_bc5__testmultiplegenomes.RAST.CDS.2394 | -
MG2abc: magnesium transport via ABC system | ATP [cytosol] + Water [cytosol] + magnesium [extracellular space] => ADP [cytosol] + proton [cytosol] + magnesium [cytosol] + hydrogenphosphate [cytosol] | several | 3.6.3.2 | - | -
MGt5: magnesium transport in/out via permease (no H+) | magnesium [cytosol] <=> magnesium [extracellular space] | several | - | Pseudomonas_E_qingdaonensis_S5_bc5__testmultiplegenomes.RAST.CDS.3411 or Pseudomonas_E_qingdaonensis_S5_bc5__testmultiplegenomes.RAST.CDS.3412 or Pseudomonas_E_qingdaonensis_S5_bc5__testmultiplegenomes.RAST.CDS.3410 or Pseudomonas_E_qingdaonensis_S5_bc5__testmultiplegenomes.RAST.CDS.3218 | -
SPMDabc: spermidine transport via ABC system | ATP [cytosol] + Water [cytosol] + Spermidine [extracellular space] => ADP [cytosol] + proton [cytosol] + hydrogenphosphate [cytosol] + Spermidine [cytosol] | several | 3.6.3.31 | ((Pseudomonas_E_qingdaonensis_S5_bc5__testmultiplegenomes.RAST.CDS.4890 or Pseudomonas_E_qingdaonensis_S5_bc5__testmultiplegenomes.RAST.CDS.4891) and Pseudomonas_E_qingdaonensis_S5_bc5__testmultiplegenomes.RAST.CDS.4892 and Pseudomonas_E_qingdaonensis_S5_bc5__testmultiplegenomes.RAST.CDS.4894) or Pseudomonas_E_qingdaonensis_S5_bc5__testmultiplegenomes.RAST.CDS.4597 or (Pseudomonas_E_qingdaonensis_S5_bc5__testmultiplegenomes.RAST.CDS.1489 or Pseudomonas_E_qingdaonensis_S5_bc5__testmultiplegenomes.RAST.CDS.2761 or Pseudomonas_E_qingdaonensis_S5_bc5__testmultiplegenomes.RAST.CDS.1488 or Pseudomonas_E_qingdaonensis_S5_bc5__testmultiplegenomes.RAST.CDS.2255 or Pseudomonas_E_qingdaonensis_S5_bc5__testmultiplegenomes.RAST.CDS.1928 or Pseudomonas_E_qingdaonensis_S5_bc5__testmultiplegenomes.RAST.CDS.2042 or Pseudomonas_E_qingdaonensis_S5_bc5__testmultiplegenomes.RAST.CDS.4318 or Pseudomonas_E_qingdaonensis_S5_bc5__testmultiplegenomes.RAST.CDS.2760 or Pseudomonas_E_qingdaonensis_S5_bc5__testmultiplegenomes.RAST.CDS.4600) or Pseudomonas_E_qingdaonensis_S5_bc5__testmultiplegenomes.RAST.CDS.4601 or (Pseudomonas_E_qingdaonensis_S5_bc5__testmultiplegenomes.RAST.CDS.4599 or Pseudomonas_E_qingdaonensis_S5_bc5__testmultiplegenomes.RAST.CDS.4598) | -
SPMDt3: spermidine transport out via proton antiport | proton [extracellular space] + Spermidine [cytosol] => proton [cytosol] + Spermidine [extracellular space] | several | - | Pseudomonas_E_qingdaonensis_S5_bc5__testmultiplegenomes.RAST.CDS.5642 or Pseudomonas_E_qingdaonensis_S5_bc5__testmultiplegenomes.RAST.CDS.5643 | -